One subsystem of . (ModelSEED/MicrobiomeNotebooks), a genome-scale metabolic model of Hoylesella buccalis ATCC 35310: 16 reactions and 3 genes.
The model file names no subsystems; reactions are grouped by the subsystem or pathway that their identifiers have in BiGG, VMH, KEGG or MetaCyc, so a group may be only a fragment of its pathway.

1. S-(hydroxymethyl)glutathione synthase, EC 4.4.1.22
   GSH + Formaldehyde <=> S-(Hydroxymethyl)glutathione  (cytosol)

2. (R)-(homo)3citrate dehydratase, EC 4.2.1.114
   (R)-(homo)3citrate => H2O + cis-(homo)3aconitate  (cytosol)

3. cis-(homo)3aconitate hydrolase, EC 4.2.1.114
   cis-(homo)3aconitate + H2O => (-)threo-iso(homo)3citrate  (cytosol)

4. sulfopyruvate carboxy-lyase, EC 4.1.1.79
   H+ + 3-Sulfopyruvate => CO2 + Sulfoacetaldehyde  (cytosol)

5. rxn11858, EC 4.1.3.-
   H2O + Acetyl-CoA + 2-Oxoadipate => (R)-(homo)2citrate + CoA + H+  (cytosol)

6. (R)-(homo)2citrate dehydratase, EC 4.2.1.114
   (R)-(homo)2citrate => H2O + cis-(homo)2aconitate  (cytosol)

7. cis-(homo)2aconitate hydrolase, EC 4.2.1.114
   cis-(homo)2aconitate + H2O => (-)threo-iso(homo)2citrate  (cytosol)

8. 7-mercaptoheptanoylthreonine synthase
   ATP + L-Threonine + 7-mercaptoheptanoic acid => ADP + Phosphate + H+ + 7-mercaptoheptanoylthreonine  (cytosol)

9. coenzyme b synthatse, EC 2.7.1.-
   7-mercaptoheptanoylthreonine + ATP => ADP + HTP  (cytosol)

10. (2S)-lactyl-2-diphospho-5'-guanosine:7,8-didemethyl-8-hydroxy-5-deazariboflavin lactylphosphotransferase, EC 2.7.8.28
   7,8-didemethyl-8-hydroxy-5-deazariboflavin + lactyl-(2)-diphospho-(5')-guanosine => H+ + GMP + 10-[(2S,3S,4R)-5-{[(1S)-1-carboxylatoethyl phosphonato]oxy}-2,3,4-trihydroxypentyl]-8-hydroxy- 2,4-dioxo-2H,3H,4H,10H-pyrimido[4,5-b]quinolin-3-ide  (cytosol)

11. L-glutamate:coenzyme F420-0 ligase (GDP-forming), EC 6.3.2.31
   10-[(2S,3S,4R)-5-{[(1S)-1-carboxylatoethyl phosphonato]oxy}-2,3,4-trihydroxypentyl]-8-hydroxy- 2,4-dioxo-2H,3H,4H,10H-pyrimido[4,5-b]quinolin-3-ide + L-Glutamate + GTP => Coenzyme F420-1 + Phosphate + GDP + H+  (cytosol)

12. L-glutamate:coenzyme F420-1 ligase (GDP-forming), EC 6.3.2.34
   L-Glutamate + GTP + Coenzyme F420-1 => Phosphate + GDP + H+ + Coenzyme F420  (cytosol)

13. L-glutamate:coenzyme gamma-F420-2 (ADP-forming), EC 6.3.2.32
   Coenzyme F420 + ATP + L-Glutamate => ADP + Phosphate + H+ + 5-O-({[(2S)-1-{[(1S)-1-carboxylato-4-{[(1S)-1-carboxylato-4-{[(1S)-1,3-dicarboxylatopropyl]amino}-4-oxobutyl]amino}-4-oxobutyl]amino}-1-oxopropan-2-yl]oxy}phosphinato)-1-deoxy-1-(8-hydroxy-2,4-dioxo-2H-pyrimido[4,5-b]quinolin-3-id-10(4H)-yl)-D-ribitol  (cytosol)

14. ATP:D-fructose-6-phosphate 1-phosphotransferase, EC 2.7.1.11
   ATP + D-fructose-6-phosphate => ADP + H+ + D-fructose-1,6-bisphosphate  (cytosol)
   Genes: NPJBCH_01925

15. D-Fructose-1,6-bisphosphate 1-phosphohydrolase, EC 3.1.3.11
   H2O + D-fructose-1,6-bisphosphate => Phosphate + D-fructose-6-phosphate  (cytosol)
   Genes: NPJBCH_03615

16. D-fructose-1,6-bisphosphate D-glyceraldehyde-3-phosphate-lyase (glycerone-phosphate-forming), EC 4.1.2.13
   D-fructose-1,6-bisphosphate <=> Glycerone-phosphate + Glyceraldehyde3-phosphate  (cytosol)
   Genes: NPJBCH_08365

Subsystem: Methane metabolism